Degradation of flavonoids - Klebsiella pneumoniae blaNDM-1
KEGG pathway kpb00946
Organism: Klebsiella pneumoniae blaNDM-1 (Prokaryotes > Bacteria > Enterobacteria > Klebsiella)
The steps and any description are KEGG's general ones. This genome's genes are matched to them by orthology.
Class: Metabolism > Biosynthesis of other secondary metabolites

Flavonoids are polyphenolic compounds with the C6-C3-C6 skeleton structure. Natural flavonoids, including their O-glycoside and C-glycoside forms, are synthesized as plant secondary metabolites and thus ubiquitously found in foods of plant origin. Because of the potential health benefits of dietary flavonoids, there has been much interest in characterizing the involvement of gut microbiome and identifying key metabolites and their interactions. For example, equol metabolized from soy products is known to have estrogenic activity.

Reactions:
* Daidzin => Daidzein. Daidzin + H2O <=> Daidzein + beta-D-Glucose (R13051, EC 3.2.1.21). Catalysed by beta-glucosidase: FH42_08960.
* Genistin => Genistein. Genistin + H2O <=> Genistein + beta-D-Glucose (R13052, EC 3.2.1.21). Catalysed by beta-glucosidase: FH42_08960.
* Rutin => Isoquercitrin. Rutin + H2O <=> Isoquercitrin + beta-L-Rhamnose (R13063, EC 3.2.1.40). Catalysed by alpha-L-rhamnosidase: FH42_05185.
* Isoquercitrin => Quercetin. Isoquercitrin + H2O <=> Quercetin + beta-D-Glucose (R13065, EC 3.2.1.21). Catalysed by beta-glucosidase: FH42_08960.
* Naringin => Naringenin 7-O-beta-D-glucoside. Naringin + H2O <=> Naringenin 7-O-beta-D-glucoside + beta-L-Rhamnose (R13064, EC 3.2.1.40). Catalysed by alpha-L-rhamnosidase: FH42_05185.
* Naringenin 7-O-beta-D-glucoside => Naringenin. Naringenin 7-O-beta-D-glucoside + H2O <=> Naringenin + beta-D-Glucose (R13081, EC 3.2.1.21). Catalysed by beta-glucosidase: FH42_08960.

Compounds on the reference map, across all species:
Oxaloacetate; Quercetin; Naringenin; 4-Hydroxyphenylacetate; Phloretin; Dihydrokaempferol; 3,4-Dihydroxyphenylacetate; Apigenin; Luteolin; Taxifolin; Phloretate; Phloroglucinol; Isoquercitrin; Rutin; Eriodictyol; Kaempferol; Genistein; Naringenin 7-O-beta-D-glucoside; Genistin; Naringin; Daidzein; Daidzin; 3,4-Dihydroxyphenylpropanoate; Puerarin; 4-Hydroxycinnamoylmethane; Equol; Dihydrogenistein; Alphitonin; Maesopsin; (R)-Dihydrodaidzein; (S)-Dihydrodaidzein; (3S,4R)-Tetrahydrodaidzein; O-Desmethylangolensin; 6'-Hydroxy-O-desmethylangolensin; 3-Hydroxyphloretin; 5,7,8-Trihydroxy-2-(4-hydroxyphenyl)-2,3-dihydro-4H-chromen-4-one; (2E,4E)-2,4-Dihydroxy-4-[6-(4-hydroxyphenyl)-2,4-dioxodihydro-2H-pyran-3(4H)-ylidene]but-2-enoate; 5-(4-Hydroxyphenyl)-3-oxovalero-delta-lactone; 5-Hydroxy-5-(4-hydroxyphenyl)-3-oxopentanoate; 4-Hydroxy-4-(4-hydroxyphenyl)-butan-2-one

Related pathways:
* Citrate cycle (TCA cycle)
